Pathway: Arginine biosynthesis - Rhodococcus aetherivorans PSBB011
KEGG pathway raet00220
Organism: Rhodococcus aetherivorans PSBB011
Genes are placed on KEGG's reference pathway by orthology. The organism may not use every step.
Only part of this genome's gene assignments is listed here.
Class: Metabolism > Amino acid metabolism

## Reactions
- N-Acetyl-L-glutamate => N-Acetyl-L-glutamate 5-phosphate. ATP + N-Acetyl-L-glutamate <=> ADP + N-Acetyl-L-glutamate 5-phosphate (R02649, EC 2.7.2.8). Catalysed by acetylglutamate kinase: argB (JQ505_16380).
- L-Glutamine => Carbamoyl phosphate. 2 ATP + L-Glutamine + HCO3- + H2O <=> 2 ADP + Orthophosphate + L-Glutamate + Carbamoyl phosphate (R00575, EC 6.3.5.5). Catalysed by carbamoyl-phosphate synthase large subunit: carB (JQ505_17670); carbamoyl-phosphate synthase small subunit: carA (JQ505_17675).
- Carbamoyl phosphate => L-Citrulline. Carbamoyl phosphate + L-Ornithine <=> Orthophosphate + L-Citrulline (R01398, EC 2.1.3.3). Catalysed by ornithine carbamoyltransferase: argF (JQ505_16390).
- L-Glutamate <=> Ammonia. L-Glutamate + NADP+ + H2O <=> 2-Oxoglutarate + Ammonia + NADPH + H+ (R00248, EC 1.4.1.4). Catalysed by glutamate dehydrogenase (NADP+): gdhA (JQ505_20160).
- L-Arginine <=> L-Citrulline. L-Arginine + H2O <=> L-Citrulline + Ammonia (R00552, EC 3.5.3.6). Catalysed by arginine deiminase: arcA (JQ505_23740).
- L-Glutamine => Ammonia. L-Glutamine + H2O <=> L-Glutamate + Ammonia (R00256, EC 3.5.1.2, 6.3.5.5). Catalysed by carbamoyl-phosphate synthase large subunit: carB; carbamoyl-phosphate synthase small subunit: carA; phosphoribosylformylglycinamidine synthase subunit PurQ / glutaminase: purQ (JQ505_25685).
